# Cardiolipin Biosynthesis CL(18:0/14:0/22:5(4Z,7Z,10Z,13Z,16Z)/16:0) (SMP0211981)

Organism: Homo sapiens
Category: Metabolite Pathway / Metabolic

## Reactions among these elements
1. Dihydroxyacetone phosphate + NADH => Glycerol 3-phosphate + NAD; catalyst: Glycerol-3-phosphate dehydrogenase [NAD(+)], cytoplasmic (GPD1)

## Proteins
Glycerol-3-phosphate dehydrogenase [NAD(+)], cytoplasmic (GPD1, P21695); 1-Acyl-sn-glycerol-3-phosphate acyltransferase epsilon (AGPAT5, Q9NUQ2); Phosphatidate cytidylyltransferase 2 (CDS2, O95674); CDP-diacylglycerol--glycerol-3-phosphate 3-phosphatidyltransferase, mitochondrial (PGS1, Q32NB8); Phosphatidylglycerophosphatase and protein-tyrosine phosphatase 1 (PTPMT1, Q8WUK0); Cardiolipin synthase (CRLS1, Q9UJA2); Glycerol-3-phosphate acyltransferase

## Genes in the diagram
GPAM

## Metabolites
CDP-DG(18:0/14:0); CDP-DG(22:5(4Z,7Z,10Z,13Z,16Z)/16:0); Coenzyme A; Cytidine monophosphate; Cytidine triphosphate; Dihydroxyacetone phosphate; Glycerol 3-phosphate; Heptadecanoyl-CoA; Hydrogen Ion; LysoPA(18:0/0:0); NAD; NADH; PA(18:0/14:0); PG(16:0/16:0); PGP(18:0/14:0); Phosphate; Pyrophosphate; Tetradecanoyl-CoA ; Water

## Description
Cardiolipin (CL) is an important component of the inner mitochondrial membrane where it constitutes about 20% of the total lipid composition. It is essential for the optimal function of numerous enzymes that are involved in mitochondrial energy metabolism (Wikipedia). Cardiolipin biosynthesis occurs mainly in the mitochondria, but there also exists an alternative synthesis route for CDP-diacylglycerol that takes place in the endoplasmic reticulum. This second route may supplement this pathway. All membrane-localized enzymes are coloured dark green in the image. First, dihydroxyacetone phosphate (or glycerone phosphate) from glycolysis is used by the cytosolic enzyme glycerol-3-phosphate dehydrogenase [NAD(+)] to synthesize sn-glycerol 3-phosphate. Second, the mitochondrial outer membrane enzyme glycerol-3-phosphate acyltransferase esterifies an acyl-group to the sn-1 position of sn-glycerol 3-phosphate to form 1-acyl-sn-glycerol 3-phosphate (lysophosphatidic acid or LPA). Third, the enzyme 1-acyl-sn-glycerol-3-phosphate acyltransferase converts LPA into phosphatidic acid (PA or 1,2-diacyl-sn-glycerol 3-phosphate) by esterifying an acyl-group to the sn-2 position of the glycerol backbone. PA is then transferred to the inner mitochondrial membrane to continue cardiolipin synthesis. Fourth, magnesium-dependent phosphatidate cytidylyltransferase catalyzes the conversion of PA into CDP-diacylglycerol. Fifth, CDP-diacylglycerol--glycerol-3-phosphate 3-phosphatidyltransferase synthesizes phosphatidylglycerophosphate (PGP). Sixth, phosphatidylglycerophosphatase and protein-tyrosine phosphatase dephosphorylates PGP to form phosphatidylglycerol (PG). Last, cardiolipin synthase catalyzes the synthesis of cardiolipin by transferring a phosphatidyl group from a second CDP-diacylglycerol to PG. It requires a divalent metal cation cofactor.

## References
PMID 16678169, PMID 21173190, PMID 22409430, PMID 16460752, PMID 24549054, PMID 7772607, PMID 14702039, PMID 17974005